One subsystem of Path2Models BMID000000142136, a genome-scale metabolic model of Mycobacterium tuberculosis (strain CCDC5180): 30 reactions and 28 genes.
The model assigns no subsystems; reactions are grouped by the KEGG pathway of their KEGG reaction, so a group may be only a fragment of its pathway. Arrows are two-way because the pipeline did not curate directions.

reaction | equation | compartment | EC | gene rule | PMID
5-phosphoribosylamine:diphosphate phospho-alpha-D-ribosyltransferase (glutamate-amidating) | H2O + L-glutamine zwitterion + 5-phosphoribosyl diphosphate <-> diphosphate(3-) + 5-phosphonato-D-ribosylaminium(1-) + L-glutamate | intracellular | 2.4.2.14 | CCDC5180_0739 | -
hydrogen-carbonate:L-glutamine amido-ligase (ADP-forming, carbamate-phosphorylating) | H2O + 2 ATP + L-glutamine zwitterion + bicarbonate <-> 2 H(+) + carbamoyl phosphate(2-) + 2 ADP + L-glutamate + phosphate | intracellular | 6.3.5.5 | CCDC5180_1272 or CCDC5180_1273 | -
carbamoyl-phosphate:L-aspartate carbamoyltransferase | H(+) + N-carbamoyl-L-aspartate(2-) + phosphate <-> carbamoyl phosphate(2-) + L-aspartate(1-) | intracellular | 2.1.3.2 | CCDC5180_1269 | -
IMP:L-aspartate ligase (GDP-forming) | H(+) + IMP(2-) + L-aspartate(1-) + GTP <-> 2 H(+) + GDP(2-) + N(6)-(1,2-dicarboxylatoethyl)-AMP(4-) + phosphate | intracellular | 6.3.4.4 | CCDC5180_0330 | -
N6-(1,2-dicarboxyethyl)AMP AMP-lyase (fumarate-forming) | AMP + fumarate(2-) <-> N(6)-(1,2-dicarboxylatoethyl)-AMP(4-) | intracellular | 4.3.2.2 | CCDC5180_0711 | -
L-aspartate:L-glutamine amido-ligase (AMP-forming) | H2O + ATP + L-glutamine zwitterion + L-aspartate(1-) <-> H(+) + diphosphate(3-) + AMP + L-asparagine zwitterion + L-glutamate | intracellular | 6.3.5.4 | CCDC5180_2009 or CCDC5180_1422 or CCDC5180_3534 or CCDC5180_3535 | -
L-Asparagine amidohydrolase | NH4(+) + L-aspartate(1-) <-> L-asparagine zwitterion + H2O | intracellular | 3.5.1.1, 3.5.1.38, 3.5.5.4 | CCDC5180_1422 or CCDC5180_2009 | -
L-aspartate:ammonia ligase (AMP-forming) | H(+) + diphosphate(3-) + AMP + L-asparagine zwitterion <-> NH4(+) + ATP + L-aspartate(1-) | intracellular | 6.3.1.1, 6.3.5.4 | CCDC5180_1422 or CCDC5180_2009 | -
L-Aspartic acid:oxygen oxidoreductase (deaminating) | H2O + dioxygen + L-aspartate(1-) <-> NH4(+) + hydrogen peroxide + oxaloacetate | intracellular | 1.4.3.15, 1.4.3.16, 1.4.3.2 | CCDC5180_1460 | -
L-Alanine:NAD+ oxidoreductase (deaminating) | H2O + L-alanine zwitterion + NAD(+) <-> H(+) + NADH(2-) + NH4(+) + pyruvate | intracellular | 1.4.1.1 | CCDC5180_2519 or CCDC5180_2520 or CCDC5180_0311 | -
Succinate-semialdehyde:NAD+ oxidoreductase | 2 H(+) + NADH(2-) + succinate(2-) <-> 4-oxobutanoate + H2O + NAD(+) | intracellular | 1.2.1.16, 1.2.1.24 | CCDC5180_0217 or CCDC5180_1590 | -
L-glutamate:NAD+ oxidoreductase (transaminating) | H(+) + NADH(2-) + 2-oxoglutarate + L-glutamine zwitterion <-> NAD(+) + 2 L-glutamate | intracellular | 1.4.1.14 | CCDC5180_3534 or CCDC5180_3535 or CCDC5180_2256 or CCDC5180_2009 | -
L-Alanine:2-oxoglutarate aminotransferase | pyruvate + L-glutamate <-> 2-oxoglutarate + L-alanine zwitterion | intracellular | 2.6.1.2 | CCDC5180_0311 or CCDC5180_2519 or CCDC5180_2520 | -
L-Glutamate:NADP+ oxidoreductase (transaminating) | H(+) + 2-oxoglutarate + L-glutamine zwitterion + NADPH <-> NADP(+) + 2 L-glutamate | intracellular | 1.4.1.13 | CCDC5180_3534 or CCDC5180_3535 or CCDC5180_2256 or CCDC5180_2009 | -
L-glutamate:NAD+ oxidoreductase (deaminating) | H2O + NAD(+) + L-glutamate <-> H(+) + NADH(2-) + NH4(+) + 2-oxoglutarate | intracellular | 1.4.1.2, 1.4.1.3, 1.4.1.4 | CCDC5180_2256 or CCDC5180_3534 or CCDC5180_3535 | -
4-aminobutanoate:2-oxoglutarate aminotransferase | 4-oxobutanoate + L-glutamate <-> 4-aminobutanoate + 2-oxoglutarate | intracellular | 2.6.1.19 | CCDC5180_2358 | -
L-glutamate 1-carboxy-lyase (4-aminobutanoate-forming) | H(+) + L-glutamate <-> CO(2) + 4-aminobutanoate | intracellular | 4.1.1.15, 4.1.1.19 | CCDC5180_3132 | -
4-aminobutyrate transaminase (pyruvate dependent) | 4-oxobutanoate + L-alanine zwitterion <-> 4-aminobutanoate + pyruvate | intracellular | 2.6.1.-, 2.6.1.96 | CCDC5180_2358 | -
L-Alanine:glyoxylate aminotransferase | pyruvate + glycine <-> L-alanine zwitterion + glyoxylate | intracellular | 2.6.1.44 | CCDC5180_0311 or CCDC5180_2519 or CCDC5180_2520 | -
L-alanine:oxaloacetate aminotransferase | pyruvate + L-aspartate(1-) <-> L-alanine zwitterion + oxaloacetate | intracellular | 2.6.1.12 | CCDC5180_0311 or CCDC5180_2519 or CCDC5180_2520 | -
L-Aspartate:2-oxoglutarate aminotransferase | oxaloacetate + L-glutamate <-> 2-oxoglutarate + L-aspartate(1-) | intracellular | 2.6.1.1 | CCDC5180_0311 | -
L-Glutamate:NADP+ oxidoreductase (deaminating) | H2O + NADP(+) + L-glutamate <-> H(+) + NH4(+) + 2-oxoglutarate + NADPH | intracellular | 1.4.1.13, 1.4.1.2, 1.4.1.3, 1.4.1.4 | CCDC5180_2256 or CCDC5180_3534 or CCDC5180_3535 | -
L-Glutamate:ammonia ligase (ADP-forming) | H(+) + L-glutamine zwitterion + ADP + phosphate <-> NH4(+) + ATP + L-glutamate | intracellular | 6.3.1.2 | CCDC5180_1713 or CCDC5180_2029 or CCDC5180_2031 or CCDC5180_2591 | -
(S)-1-pyrroline-5-carboxylate:NAD+ oxidoreductase | 2 H2O + (S)-1-pyrroline-5-carboxylate + NAD(+) <-> H(+) + NADH(2-) + L-glutamate | intracellular | 1.5.1.-, 1.5.1.12 | CCDC5180_1091 | -
(S)-1-pyrroline-5-carboxylate:NADP+ oxidoreductase | 2 H2O + (S)-1-pyrroline-5-carboxylate + NADP(+) <-> H(+) + NADPH + L-glutamate | intracellular | 1.5.1.12 | CCDC5180_1091 | -
L-glutamine:D-fructose-6-phosphate isomerase (deaminating) | L-glutamine zwitterion + beta-D-fructofuranose 6-phosphate(2-) <-> 2-ammonio-2-deoxy-D-glucopyranose 6-phosphate(1-) + L-glutamate | intracellular | 2.6.1.16 | CCDC5180_3136 or CCDC5180_1056 | -
L-Glutamine amidohydrolase | H2O + L-glutamine zwitterion <-> NH4(+) + L-glutamate | intracellular | 1.4.1.13, 1.4.7.1, 3.5.1.2, 3.5.1.38, 4.3.3.6, 6.3.5.4, 6.3.5.5 | CCDC5180_1713 or CCDC5180_2029 or CCDC5180_2031 or CCDC5180_2591 | -
L-Citrulline:L-aspartate ligase (AMP-forming) | H(+) + diphosphate(3-) + AMP + (N(omega)-L-arginino)succinate(1-) <-> L-citrulline zwitterion + ATP + L-aspartate(1-) | intracellular | 6.3.4.5 | CCDC5180_1522 | -
Succinate-semialdehyde:NADP+ oxidoreductase | 2 H(+) + succinate(2-) + NADPH <-> 4-oxobutanoate + H2O + NADP(+) | intracellular | 1.2.1.16, 1.2.1.79 | CCDC5180_0217 or CCDC5180_1590 | -
2-(Nomega-L-arginino)succinate arginine-lyase (fumarate-forming) | L-argininium(1+) + fumarate(2-) <-> (N(omega)-L-arginino)succinate(1-) | intracellular | 4.3.2.1 | CCDC5180_1523 | -

Genes: CCDC5180_0739, CCDC5180_0711, CCDC5180_0330, CCDC5180_1272, CCDC5180_1273, CCDC5180_1269, CCDC5180_2009, CCDC5180_1422, CCDC5180_3534, CCDC5180_3535, CCDC5180_1460, CCDC5180_1522, CCDC5180_1523, CCDC5180_0311, CCDC5180_2519, CCDC5180_2520, CCDC5180_0217, CCDC5180_1590, CCDC5180_2256, CCDC5180_2358, CCDC5180_3132, CCDC5180_1713, CCDC5180_2029, CCDC5180_2031, CCDC5180_2591, CCDC5180_1091, CCDC5180_3136, CCDC5180_1056

Subsystem: Alanine, aspartate and glutamate metabolism